pseudouridine degradation in an organism or community that the file does not name
Subsystem of ecoli_k12-draft (kshitijtandon/fisabio-gapseq-workshop), a genome-scale metabolic model of an organism or community that the file does not name. It holds 3 reactions and 3 genes.

- ribose-5-phosphate + Uracil <=> H2O + Pseudouridine 5'-phosphate in the cytosol. uracil hydro-lyase (adding D-ribose 5-phosphate;pseudouridine-5'-phosphate-forming) (EC 4.2.1.70), encoded by NP_416670.1.
- Uracil + alpha-D-Ribose 5-phosphate <=> H2O + Pseudouridine 5'-phosphate in the cytosol. uracil hydro-lyase (adding D-ribose 5-phosphate;pseudouridine-5'-phosphate-forming) (EC 4.2.1.70), encoded by NP_416670.1.
- ATP + Pseudouridine => H+ + ADP + Pseudouridine 5'-phosphate in the cytosol. ATP:pseudouridine 5'-phosphotransferase (EC 2.7.1.83), encoded by NP_416665.1 or NP_416671.1.